One subsystem of AGORA2 Escherichia coli TW06591, a genome-scale metabolic model of Escherichia coli TW06591, version 2.01: 33 reactions and 42 genes.

1. 6-phospho-beta-glucosidase, EC 3.2.1.86
   H2O + Salicin 6-phosphate => 2-(Hydroxymethyl)phenol + D-Glucose 6-phosphate  (cytosol)
   Genes: ECTW06591_RS08875

2. alpha-D-Glucose 6-phosphate ketol-isomerase, EC 5.3.1.9
   D-Glucose 6-phosphate <=> beta-D-glucose 6-phosphate  (cytosol)
   Genes: ECTW06591_RS03285

3. beta-D-Glucose 6-phosphate ketol-isomerase, EC 5.3.1.9
   beta-D-glucose 6-phosphate <=> D-Fructose 6-phosphate  (cytosol)
   Genes: ECTW06591_RS03285

4. Phosphofructokinase, EC 2.7.1.11
   ATP + D-Fructose 6-phosphate => ADP + D-Fructose 1,6-bisphosphate + H+  (cytosol)
   Genes: 1005515.3.1665_22.peg or 1005515.3.2109_23.peg

5. Fructose-Bisphosphate Aldolase, EC 4.1.2.13
   D-Fructose 1,6-bisphosphate <=> Dihydroxyacetone phosphate + Glyceraldehyde 3-phosphate  (cytosol)
   Genes: 1005515.3.2654_4.peg or 1005515.3.3601_5.peg or 1005515.3.4179_5.peg

6. Triose-Phosphate Isomerase, EC 5.3.1.1
   Dihydroxyacetone phosphate <=> Glyceraldehyde 3-phosphate  (cytosol)
   Genes: 1005515.3.1661_45.peg

7. Glyceraldehyde-3-Phosphate Dehydrogenase, EC 1.2.1.12, 1.2.1.59
   Glyceraldehyde 3-phosphate + NAD+ + phosphate <=> 3-Phospho-D-glyceroyl phosphate + H+ + NADH  (cytosol)
   Genes: ECTW06591_RS15240 or ECTW06591_RS17890

8. Acylphosphatase, EC 3.6.1.7
   3-Phospho-D-glyceroyl phosphate + H2O => 3-Phospho-D-glycerate + H+ + phosphate  (cytosol)
   Genes: ECTW06591_RS20680

9. Phosphoglycerate Kinase, EC 2.7.2.3
   3-Phospho-D-glycerate + ATP <=> 3-Phospho-D-glyceroyl phosphate + ADP  (cytosol)
   Genes: 1005515.3.3602_30.peg

10. Phosphoglycerate Mutase, EC 5.4.2.1, 5.4.2.11, 5.4.2.12
   D-Glycerate 2-phosphate <=> 3-Phospho-D-glycerate  (cytosol)
   Genes: 1005515.3.4332_34.peg or 1005515.3.5165_33.peg or 1005515.3.566_33.peg

11. Fructose-Bisphosphatase, EC 3.1.3.11
   D-Fructose 1,6-bisphosphate + H2O => D-Fructose 6-phosphate + phosphate  (cytosol)
   Genes: 1005515.3.1655_10.peg or 1005515.3.3611_10.peg or 1005515.3.5017_8.peg

12. Glucose-6-Phosphate Isomerase, EC 5.3.1.9
   D-Glucose 6-phosphate <=> D-Fructose 6-phosphate  (cytosol)
   Genes: 1005515.3.4761_27.peg

13. phosphoglucomutase, EC 5.4.2.2
   beta D-Glucose 1-phosphate <=> beta-D-glucose 6-phosphate  (cytosol)
   Genes: ECTW06591_RS18255

14. Phosphoglucomutase, EC 5.4.2.2, 5.4.2.5, 5.4.2.8
   D-Glucose 1-phosphate <=> D-Glucose 6-phosphate  (cytosol)
   Genes: ECTW06591_RS22855

15. Salicin 6 phosphate glucohydrolase, EC 3.2.1.86
   H2O + Salicin 6-phosphate => 2-(Hydroxymethyl)phenol + beta-D-glucose 6-phosphate  (cytosol)
   Genes: ECTW06591_RS09865 or ECTW06591_RS08875

16. Arbutin 6-phosphate glucohydrolase, EC 3.2.1.86
   Arbutin 6-phosphate + H2O => D-Glucose 6-phosphate + Hydroquinone  (cytosol)
   Genes: ECTW06591_RS08875

17. Arbutin 6-phosphate glucohydrolase, EC 3.2.1.86
   Arbutin 6-phosphate + H2O => beta-D-glucose 6-phosphate + Hydroquinone  (cytosol)
   Genes: ECTW06591_RS09865 or ECTW06591_RS08875

18. Acetyl Coenzyme A Synthetase, EC 6.2.1.1
   Acetate + ATP + CoA => Acetyl-CoA + AMP + Diphosphate  (cytosol)
   Genes: ECTW06591_RS02875

19. pyruvate dehydrogenase (dihydrolipoamide) reversible, EC 2.3.1.12
   S-Acetyldihydrolipoamide + CoA <=> Acetyl-CoA + dihydrolipoamide  (cytosol)
   Genes: ECTW06591_RS00790

20. pyruvate dehydrogenase (dihydrolipoamide dehydrogenase), EC 1.8.1.4
   dihydrolipoamide + NAD+ => H+ + lipoamide + NADH  (cytosol)
   Genes: ECTW06591_RS00785 or ECTW06591_RS00785 or ECTW06591_RS24695

21. alcohol dehydrogenase (ethanol), EC 1.1.1.1, 1.1.1.71
   Ethanol + NAD+ <=> Acetaldehyde + H+ + NADH  (cytosol)
   Genes: ECTW06591_RS16975 or ECTW06591_RS05455 or ECTW06591_RS01900 or ECTW06591_RS19020 or ECTW06591_RS24555

22. 6-phospho-beta-glucosidase, EC 3.2.1.86
   6-Phospho-beta-D-glucosyl-(1,4)-D-glucose + H2O => D-Glucose 6-phosphate + D-glucose  (cytosol)
   Genes: ECTW06591_RS08875

23. aldose 1-epimerase (glucose), reversible, EC 5.1.3.3
   beta D-glucose <=> D-glucose  (cytosol)
   Genes: ECTW06591_RS22515

24. Hexokinase (D-Glucose:ATP), EC 2.7.1.1, 2.7.1.2
   ATP + D-glucose => ADP + D-Glucose 6-phosphate + H+  (cytosol)
   Genes: ECTW06591_RS11635

25. Enolase, EC 4.2.1.11
   D-Glycerate 2-phosphate <=> H2O + Phosphoenolpyruvate  (cytosol)
   Genes: 1005515.3.3432_3.peg

26. Pyruvate Kinase, EC 2.7.1.40
   ADP + H+ + Phosphoenolpyruvate => ATP + Pyruvate  (cytosol)
   Genes: 1005515.3.2061_36.peg or 1005515.3.2254_36.peg

27. L-Lactate Dehydrogenase, EC 1.1.1.27
   L-lactate + NAD+ <=> H+ + NADH + Pyruvate  (cytosol)
   Genes: ECTW06591_RS05385

28. phosphoenolpyruvate synthase, EC 2.7.9.2
   ATP + H2O + Pyruvate => AMP + 2 H+ + Phosphoenolpyruvate + phosphate  (cytosol)
   Genes: ECTW06591_RS15620

29. fructose-1-phosphate kinase, EC 2.7.1.56
   ATP + D-Fructose 1-phosphate => ADP + D-Fructose 1,6-bisphosphate + H+  (cytosol)
   Genes: unknown gene and ECTW06591_RS12630

30. Glucose-1-phosphatase, irreversible
   D-Glucose 1-phosphate + H2O => D-glucose + phosphate  (cytosol)
   Genes: ECTW06591_RS20310

31. glucose-1-phosphate adenylyltransferase, EC 2.7.7.27
   ATP + D-Glucose 1-phosphate + H+ => ADP alpha-D-glucoside(2-) + Diphosphate  (cytosol)
   Genes: unknown gene and ECTW06591_RS06420

32. ATPD-glucose 6-phosphotransferase, EC 2.7.1.1
   ATP + beta D-glucose => ADP + beta-D-glucose 6-phosphate + H+  (cytosol)
   Genes: ECTW06591_RS11635

33. Phosphofructokinase, EC 2.7.1.11
   ATP + D-Tagatose 6-phosphate => ADP + H+ + D-Tagatose 1,6-biphosphate  (cytosol)
   Genes: (ECTW06591_RS12630 and unknown gene) or ECTW06591_RS17610

Subsystem: Glycolysis/gluconeogenesis